One subsystem of c4_model (Toepfer-Lab/C3-C4_spectrum), a genome-scale metabolic model of an organism or community that the file does not name: 665 reactions (part 1 of 2).
The model file names no subsystems; reactions are grouped by the subsystem or pathway that their identifiers have in BiGG, VMH, KEGG or MetaCyc, so a group may be only a fragment of its pathway.

1. H2O_xc
   H2O [compartment x] <-> H2O [cytosol]

2. H2O_xc
   H2O [compartment x] <-> H2O [cytosol]

3. PYRUVATE PROTON mc
   H+ [mitochondrion] + PYRUVATE [mitochondrion] <-> H+ [cytosol] + PYRUVATE [cytosol]

4. Malate/Pyruvate Transport
   PYRUVATE [compartment p] + MAL [cytosol] <-> PYRUVATE [cytosol] + MAL [compartment p]

5. GLT MAL pc
   GLT [compartment p] + MAL [cytosol] <-> MAL [compartment p] + GLT [cytosol]

6. GLT_xc
   GLT [compartment x] <-> GLT [cytosol]

7. sGLU_biomass
   GLT [cytosol] -> sGLU [boundary]

8. PRO GLU mc
   PRO [mitochondrion] + GLT [cytosol] <-> GLT [mitochondrion] + PRO [cytosol]

9. L ASPARTATE GLU mc
   GLT [cytosol] + L-ASPARTATE [mitochondrion] <-> L-ASPARTATE [cytosol] + GLT [mitochondrion]

10. GLN GLU mc
   GLT [cytosol] + GLN [mitochondrion] <-> GLN [cytosol] + GLT [mitochondrion]

11. GLN GLU pc
   GLN [compartment p] + GLT [cytosol] <-> GLN [cytosol] + GLT [compartment p]

12. sGLN_biomass
   GLN [cytosol] -> sGLN [boundary]

13. GLN PROTON vc
   H+ [vacuole] + GLN [cytosol] -> H+ [cytosol] + GLN [vacuole]

14. GLN PROTON rev vc
   H+ [vacuole] + GLN [vacuole] -> GLN [cytosol] + H+ [cytosol]

15. L ASPARTATE xc
   L-ASPARTATE [compartment x] <-> L-ASPARTATE [cytosol]

16. sASP_biomass
   L-ASPARTATE [cytosol] -> sASP [boundary]

17. L ASPARTATE pc
   L-ASPARTATE [compartment p] <-> L-ASPARTATE [cytosol]

18. L ASPARTATE PROTON vc
   L-ASPARTATE [cytosol] + H+ [vacuole] -> L-ASPARTATE [vacuole] + H+ [cytosol]

19. L ASPARTATE PROTON rev vc
   H+ [vacuole] + L-ASPARTATE [vacuole] -> L-ASPARTATE [cytosol] + H+ [cytosol]

20. PRO PROTON vc
   H+ [vacuole] + PRO [cytosol] -> H+ [cytosol] + PRO [vacuole]

21. PRO PROTON rev vc
   H+ [vacuole] + PRO [vacuole] -> H+ [cytosol] + PRO [cytosol]

22. PRO_mc
   PRO [mitochondrion] <-> PRO [cytosol]

23. sPRO_biomass
   PRO [cytosol] -> sPRO [boundary]

24. GLT PROTON vc
   H+ [vacuole] + GLT [cytosol] -> H+ [cytosol] + GLT [vacuole]

25. GLT PROTON rev vc
   H+ [vacuole] + GLT [vacuole] -> GLT [cytosol] + H+ [cytosol]

26. OAA MAL pc
   MAL [cytosol] + OXALACETIC_ACID [compartment p] <-> MAL [compartment p] + OXALACETIC_ACID [cytosol]

27. 2KG MAL pc
   MAL [cytosol] + 2-KETOGLUTARATE [compartment p] <-> MAL [compartment p] + 2-KETOGLUTARATE [cytosol]

28. 2KG OAA mc
   OXALACETIC_ACID [cytosol] + 2-KETOGLUTARATE [mitochondrion] <-> 2-KETOGLUTARATE [cytosol] + OXALACETIC_ACID [mitochondrion]

29. 2KG SUC mc
   2-KETOGLUTARATE [mitochondrion] + SUC [cytosol] <-> SUC [mitochondrion] + 2-KETOGLUTARATE [cytosol]

30. 2KG ISOCITRATE mc
   H+ [cytosol] + THREO-DS-ISO-CITRATE [cytosol] + 2-KETOGLUTARATE [mitochondrion] <-> 2-KETOGLUTARATE [cytosol] + H+ [mitochondrion] + THREO-DS-ISO-CITRATE [mitochondrion]

31. 2KG CIT mc
   H+ [cytosol] + 2-KETOGLUTARATE [mitochondrion] + CIT [cytosol] <-> 2-KETOGLUTARATE [cytosol] + H+ [mitochondrion] + CIT [mitochondrion]

32. 2KG MAL mc
   MAL [cytosol] + 2-KETOGLUTARATE [mitochondrion] <-> 2-KETOGLUTARATE [cytosol] + MAL [mitochondrion]

33. 2KG ACONITATE mc
   H+ [cytosol] + 2-KETOGLUTARATE [mitochondrion] + CIS-ACONITATE [cytosol] <-> 2-KETOGLUTARATE [cytosol] + H+ [mitochondrion] + CIS-ACONITATE [mitochondrion]

34. 2 KETOGLUTARATE xc
   2-KETOGLUTARATE [compartment x] <-> 2-KETOGLUTARATE [cytosol]

35. OAA ACONITATE mc
   H+ [cytosol] + OXALACETIC_ACID [mitochondrion] + CIS-ACONITATE [cytosol] <-> OXALACETIC_ACID [cytosol] + H+ [mitochondrion] + CIS-ACONITATE [mitochondrion]

36. CIT ACONITATE mc
   CIS-ACONITATE [cytosol] + CIT [mitochondrion] <-> CIT [cytosol] + CIS-ACONITATE [mitochondrion]

37. MAL ACONITATE mc
   H+ [cytosol] + MAL [mitochondrion] + CIS-ACONITATE [cytosol] <-> MAL [cytosol] + H+ [mitochondrion] + CIS-ACONITATE [mitochondrion]

38. SUC ACONITATE mc
   H+ [cytosol] + CIS-ACONITATE [cytosol] + SUC [mitochondrion] <-> H+ [mitochondrion] + CIS-ACONITATE [mitochondrion] + SUC [cytosol]

39. ISOCITRATE ACONITATE mc
   CIS-ACONITATE [cytosol] + THREO-DS-ISO-CITRATE [mitochondrion] <-> THREO-DS-ISO-CITRATE [cytosol] + CIS-ACONITATE [mitochondrion]

40. OAA ISOCITRATE mc
   OXALACETIC_ACID [mitochondrion] + H+ [cytosol] + THREO-DS-ISO-CITRATE [cytosol] <-> H+ [mitochondrion] + THREO-DS-ISO-CITRATE [mitochondrion] + OXALACETIC_ACID [cytosol]

41. OAA Pi mc
   OXALACETIC_ACID [mitochondrion] + 0.3 aPi [cytosol] + 0.7 Pi [cytosol] <-> 0.3 H+ [cytosol] + Pi [mitochondrion] + OXALACETIC_ACID [cytosol]

42. OAA CIT mc
   OXALACETIC_ACID [mitochondrion] + H+ [cytosol] + CIT [cytosol] <-> H+ [mitochondrion] + CIT [mitochondrion] + OXALACETIC_ACID [cytosol]

43. CIT ISOCITRATE mc
   THREO-DS-ISO-CITRATE [cytosol] + CIT [mitochondrion] <-> THREO-DS-ISO-CITRATE [mitochondrion] + CIT [cytosol]

44. sCIT_biomass
   CIT [cytosol] -> sCIT [boundary]

45. CIT PROTON vc
   CIT [cytosol] + 0.5 H+ [vacuole] -> 0.5 CIT [vacuole] + 0.5 aCIT [vacuole]

46. MAL CIT reverse vc
   0.3 H+ [vacuole] + MAL [cytosol] + 0.5 CIT [vacuole] + 0.5 aCIT [vacuole] -> CIT [cytosol] + 0.7 MAL [vacuole] + 0.5 H+ [cytosol] + 0.3 aMAL [vacuole]

47. CIT_xc
   CIT [compartment x] <-> CIT [cytosol]

48. MAL CIT vc
   0.7 MAL [vacuole] + 0.5 H+ [vacuole] + CIT [cytosol] + 0.3 aMAL [vacuole] -> 0.3 H+ [cytosol] + MAL [cytosol] + 0.5 CIT [vacuole] + 0.5 aCIT [vacuole]

49. CIT PROTON rev vc
   2.5 H+ [vacuole] + 0.5 CIT [vacuole] + 0.5 aCIT [vacuole] -> 3 H+ [cytosol] + CIT [cytosol]

50. SUC CIT mc
   SUC [mitochondrion] + CIT [cytosol] + H+ [cytosol] <-> H+ [mitochondrion] + CIT [mitochondrion] + SUC [cytosol]

51. MAL CIT mc
   H+ [cytosol] + CIT [cytosol] + MAL [mitochondrion] <-> MAL [cytosol] + CIT [mitochondrion] + H+ [mitochondrion]

52. MAL Pi mc
   0.7 Pi [cytosol] + 0.3 aPi [cytosol] + MAL [mitochondrion] <-> 0.3 H+ [cytosol] + MAL [cytosol] + Pi [mitochondrion]

53. MAL ISOCITRATE mc
   H+ [cytosol] + THREO-DS-ISO-CITRATE [cytosol] + MAL [mitochondrion] <-> MAL [cytosol] + H+ [mitochondrion] + THREO-DS-ISO-CITRATE [mitochondrion]

54. sMAL_biomass
   MAL [cytosol] -> sMAL [boundary]

55. MAL SUC mc
   SUC [cytosol] + MAL [mitochondrion] <-> MAL [cytosol] + SUC [mitochondrion]

56. OAA MAL mc
   OXALACETIC_ACID [mitochondrion] + MAL [cytosol] <-> OXALACETIC_ACID [cytosol] + MAL [mitochondrion]

57. MAL SO4 mc
   MAL [mitochondrion] + SULFATE [cytosol] <-> SULFATE [mitochondrion] + MAL [cytosol]

58. MAL_xc
   MAL [compartment x] <-> MAL [cytosol]

59. MAL PROTON vc
   0.3 H+ [vacuole] + MAL [cytosol] -> 0.3 aMAL [vacuole] + 0.7 MAL [vacuole]

60. MAL PROTON rev vc
   1.7 H+ [vacuole] + 0.7 MAL [vacuole] + 0.3 aMAL [vacuole] -> MAL [cytosol] + 2 H+ [cytosol]

61. SUC SO4 mc
   SUC [mitochondrion] + SULFATE [cytosol] <-> SUC [cytosol] + SULFATE [mitochondrion]

62. OAA SUC mc
   OXALACETIC_ACID [mitochondrion] + SUC [cytosol] <-> SUC [mitochondrion] + OXALACETIC_ACID [cytosol]

63. OAA SO4 mc
   OXALACETIC_ACID [mitochondrion] + SULFATE [cytosol] <-> SULFATE [mitochondrion] + OXALACETIC_ACID [cytosol]

64. OAA_xc
   OXALACETIC_ACID [compartment x] <-> OXALACETIC_ACID [cytosol]

65. SUCCINATE-DEHYDROGENASE-UBIQUINONE-RXN:Succinate dehydrogenase (ubiquinone)
   UBIQUINONE [mi] + SUC [mitochondrion] -> FUM [mitochondrion] + UBIQUINOL [mi]

66. SUC FUM mc
   SUC [mitochondrion] + FUM [cytosol] <-> SUC [cytosol] + FUM [mitochondrion]

67. SUC_xc
   SUC [compartment x] <-> SUC [cytosol]

68. SUC ISOCITRATE mc
   H+ [cytosol] + THREO-DS-ISO-CITRATE [cytosol] + SUC [mitochondrion] <-> H+ [mitochondrion] + THREO-DS-ISO-CITRATE [mitochondrion] + SUC [cytosol]

69. SUC Pi mc
   0.7 Pi [cytosol] + 0.3 aPi [cytosol] + SUC [mitochondrion] <-> Pi [mitochondrion] + 0.3 H+ [cytosol] + SUC [cytosol]

70. sSUC_biomass
   SUC [cytosol] -> sSUC [boundary]

71. SUCCINATE-DEHYDROGENASE-UBIQUINONE-RXN:Succinate dehydrogenase (ubiquinone)
   SUC [mitochondrion] + UBIQUINONE [mc] -> FUM [mitochondrion] + UBIQUINOL [mc]

72. THREO DS ISO CITRATE xc
   THREO-DS-ISO-CITRATE [compartment x] <-> THREO-DS-ISO-CITRATE [cytosol]

73. Proton Mediated Pyruvate Transport
   PYRUVATE [cytosol] + H+ [cytosol] <-> PYRUVATE [compartment p] + H+ [compartment p]

74. PYRUVATE_pc
   PYRUVATE [compartment p] -> PYRUVATE [cytosol] Closed in the default model.

75. PYRUVATE PROTON mc
   H+ [mitochondrion] + PYRUVATE [mitochondrion] <-> H+ [cytosol] + PYRUVATE [cytosol]

76. Malate/Pyruvate Transport
   PYRUVATE [compartment p] + MAL [cytosol] <-> PYRUVATE [cytosol] + MAL [compartment p]

77. GLT MAL pc
   GLT [compartment p] + MAL [cytosol] <-> MAL [compartment p] + GLT [cytosol]

78. GLT_xc
   GLT [compartment x] <-> GLT [cytosol]

79. sGLU_biomass
   GLT [cytosol] -> sGLU [boundary]

80. PRO GLU mc
   PRO [mitochondrion] + GLT [cytosol] <-> GLT [mitochondrion] + PRO [cytosol]

81. L ASPARTATE GLU mc
   GLT [cytosol] + L-ASPARTATE [mitochondrion] <-> L-ASPARTATE [cytosol] + GLT [mitochondrion]

82. GLN GLU mc
   GLT [cytosol] + GLN [mitochondrion] <-> GLN [cytosol] + GLT [mitochondrion]

83. GLN GLU pc
   GLN [compartment p] + GLT [cytosol] <-> GLN [cytosol] + GLT [compartment p]

84. sGLN_biomass
   GLN [cytosol] -> sGLN [boundary]

85. GLN PROTON vc
   H+ [vacuole] + GLN [cytosol] -> H+ [cytosol] + GLN [vacuole]

86. GLN PROTON rev vc
   H+ [vacuole] + GLN [vacuole] -> GLN [cytosol] + H+ [cytosol]

87. L ASPARTATE xc
   L-ASPARTATE [compartment x] <-> L-ASPARTATE [cytosol]

88. sASP_biomass
   L-ASPARTATE [cytosol] -> sASP [boundary]

89. L ASPARTATE pc
   L-ASPARTATE [compartment p] <-> L-ASPARTATE [cytosol]

90. L ASPARTATE PROTON vc
   L-ASPARTATE [cytosol] + H+ [vacuole] -> L-ASPARTATE [vacuole] + H+ [cytosol]

91. L ASPARTATE PROTON rev vc
   H+ [vacuole] + L-ASPARTATE [vacuole] -> L-ASPARTATE [cytosol] + H+ [cytosol]

92. PRO PROTON vc
   H+ [vacuole] + PRO [cytosol] -> H+ [cytosol] + PRO [vacuole]

93. PRO PROTON rev vc
   H+ [vacuole] + PRO [vacuole] -> H+ [cytosol] + PRO [cytosol]

94. PRO_mc
   PRO [mitochondrion] <-> PRO [cytosol]

95. sPRO_biomass
   PRO [cytosol] -> sPRO [boundary]

96. GLT PROTON vc
   H+ [vacuole] + GLT [cytosol] -> H+ [cytosol] + GLT [vacuole]

97. GLT PROTON rev vc
   H+ [vacuole] + GLT [vacuole] -> GLT [cytosol] + H+ [cytosol]

98. OAA MAL pc
   MAL [cytosol] + OXALACETIC_ACID [compartment p] <-> MAL [compartment p] + OXALACETIC_ACID [cytosol]

99. 2KG MAL pc
   MAL [cytosol] + 2-KETOGLUTARATE [compartment p] <-> MAL [compartment p] + 2-KETOGLUTARATE [cytosol]

100. 2KG OAA mc
   OXALACETIC_ACID [cytosol] + 2-KETOGLUTARATE [mitochondrion] <-> 2-KETOGLUTARATE [cytosol] + OXALACETIC_ACID [mitochondrion]

101. 2KG SUC mc
   2-KETOGLUTARATE [mitochondrion] + SUC [cytosol] <-> SUC [mitochondrion] + 2-KETOGLUTARATE [cytosol]

102. 2KG ISOCITRATE mc
   H+ [cytosol] + THREO-DS-ISO-CITRATE [cytosol] + 2-KETOGLUTARATE [mitochondrion] <-> 2-KETOGLUTARATE [cytosol] + H+ [mitochondrion] + THREO-DS-ISO-CITRATE [mitochondrion]

103. 2KG CIT mc
   H+ [cytosol] + 2-KETOGLUTARATE [mitochondrion] + CIT [cytosol] <-> 2-KETOGLUTARATE [cytosol] + H+ [mitochondrion] + CIT [mitochondrion]

104. 2KG MAL mc
   MAL [cytosol] + 2-KETOGLUTARATE [mitochondrion] <-> 2-KETOGLUTARATE [cytosol] + MAL [mitochondrion]

105. 2KG ACONITATE mc
   H+ [cytosol] + 2-KETOGLUTARATE [mitochondrion] + CIS-ACONITATE [cytosol] <-> 2-KETOGLUTARATE [cytosol] + H+ [mitochondrion] + CIS-ACONITATE [mitochondrion]

106. 2 KETOGLUTARATE xc
   2-KETOGLUTARATE [compartment x] <-> 2-KETOGLUTARATE [cytosol]

107. OAA ACONITATE mc
   H+ [cytosol] + OXALACETIC_ACID [mitochondrion] + CIS-ACONITATE [cytosol] <-> OXALACETIC_ACID [cytosol] + H+ [mitochondrion] + CIS-ACONITATE [mitochondrion]

108. CIT ACONITATE mc
   CIS-ACONITATE [cytosol] + CIT [mitochondrion] <-> CIT [cytosol] + CIS-ACONITATE [mitochondrion]

109. MAL ACONITATE mc
   H+ [cytosol] + MAL [mitochondrion] + CIS-ACONITATE [cytosol] <-> MAL [cytosol] + H+ [mitochondrion] + CIS-ACONITATE [mitochondrion]

110. SUC ACONITATE mc
   H+ [cytosol] + CIS-ACONITATE [cytosol] + SUC [mitochondrion] <-> H+ [mitochondrion] + CIS-ACONITATE [mitochondrion] + SUC [cytosol]

111. ISOCITRATE ACONITATE mc
   CIS-ACONITATE [cytosol] + THREO-DS-ISO-CITRATE [mitochondrion] <-> THREO-DS-ISO-CITRATE [cytosol] + CIS-ACONITATE [mitochondrion]

112. OAA ISOCITRATE mc
   OXALACETIC_ACID [mitochondrion] + H+ [cytosol] + THREO-DS-ISO-CITRATE [cytosol] <-> H+ [mitochondrion] + THREO-DS-ISO-CITRATE [mitochondrion] + OXALACETIC_ACID [cytosol]

113. OAA Pi mc
   OXALACETIC_ACID [mitochondrion] + 0.3 aPi [cytosol] + 0.7 Pi [cytosol] <-> 0.3 H+ [cytosol] + Pi [mitochondrion] + OXALACETIC_ACID [cytosol]

114. OAA CIT mc
   OXALACETIC_ACID [mitochondrion] + H+ [cytosol] + CIT [cytosol] <-> H+ [mitochondrion] + CIT [mitochondrion] + OXALACETIC_ACID [cytosol]

115. CIT ISOCITRATE mc
   THREO-DS-ISO-CITRATE [cytosol] + CIT [mitochondrion] <-> THREO-DS-ISO-CITRATE [mitochondrion] + CIT [cytosol]

116. sCIT_biomass
   CIT [cytosol] -> sCIT [boundary]

117. CIT PROTON vc
   CIT [cytosol] + 0.5 H+ [vacuole] -> 0.5 CIT [vacuole] + 0.5 aCIT [vacuole]

118. MAL CIT reverse vc
   0.3 H+ [vacuole] + MAL [cytosol] + 0.5 CIT [vacuole] + 0.5 aCIT [vacuole] -> CIT [cytosol] + 0.7 MAL [vacuole] + 0.5 H+ [cytosol] + 0.3 aMAL [vacuole]

119. CIT_xc
   CIT [compartment x] <-> CIT [cytosol]

120. MAL CIT vc
   0.7 MAL [vacuole] + 0.5 H+ [vacuole] + CIT [cytosol] + 0.3 aMAL [vacuole] -> 0.3 H+ [cytosol] + MAL [cytosol] + 0.5 CIT [vacuole] + 0.5 aCIT [vacuole]

121. CIT PROTON rev vc
   2.5 H+ [vacuole] + 0.5 CIT [vacuole] + 0.5 aCIT [vacuole] -> 3 H+ [cytosol] + CIT [cytosol]

122. SUC CIT mc
   SUC [mitochondrion] + CIT [cytosol] + H+ [cytosol] <-> H+ [mitochondrion] + CIT [mitochondrion] + SUC [cytosol]

123. MAL CIT mc
   H+ [cytosol] + CIT [cytosol] + MAL [mitochondrion] <-> MAL [cytosol] + CIT [mitochondrion] + H+ [mitochondrion]

124. MAL Pi mc
   0.7 Pi [cytosol] + 0.3 aPi [cytosol] + MAL [mitochondrion] <-> 0.3 H+ [cytosol] + MAL [cytosol] + Pi [mitochondrion]

125. MAL ISOCITRATE mc
   H+ [cytosol] + THREO-DS-ISO-CITRATE [cytosol] + MAL [mitochondrion] <-> MAL [cytosol] + H+ [mitochondrion] + THREO-DS-ISO-CITRATE [mitochondrion]

126. sMAL_biomass
   MAL [cytosol] -> sMAL [boundary]

127. MAL SUC mc
   SUC [cytosol] + MAL [mitochondrion] <-> MAL [cytosol] + SUC [mitochondrion]

128. OAA MAL mc
   OXALACETIC_ACID [mitochondrion] + MAL [cytosol] <-> OXALACETIC_ACID [cytosol] + MAL [mitochondrion]

129. MAL SO4 mc
   MAL [mitochondrion] + SULFATE [cytosol] <-> SULFATE [mitochondrion] + MAL [cytosol]

130. MAL_xc
   MAL [compartment x] <-> MAL [cytosol]

131. MAL PROTON vc
   0.3 H+ [vacuole] + MAL [cytosol] -> 0.3 aMAL [vacuole] + 0.7 MAL [vacuole]

132. MAL PROTON rev vc
   1.7 H+ [vacuole] + 0.7 MAL [vacuole] + 0.3 aMAL [vacuole] -> MAL [cytosol] + 2 H+ [cytosol]

133. SUC SO4 mc
   SUC [mitochondrion] + SULFATE [cytosol] <-> SUC [cytosol] + SULFATE [mitochondrion]

134. OAA SUC mc
   OXALACETIC_ACID [mitochondrion] + SUC [cytosol] <-> SUC [mitochondrion] + OXALACETIC_ACID [cytosol]

135. OAA SO4 mc
   OXALACETIC_ACID [mitochondrion] + SULFATE [cytosol] <-> SULFATE [mitochondrion] + OXALACETIC_ACID [cytosol]

136. OAA_xc
   OXALACETIC_ACID [compartment x] <-> OXALACETIC_ACID [cytosol]

137. SUCCINATE-DEHYDROGENASE-UBIQUINONE-RXN:Succinate dehydrogenase (ubiquinone)
   UBIQUINONE [mi] + SUC [mitochondrion] -> FUM [mitochondrion] + UBIQUINOL [mi]

138. SUC FUM mc
   SUC [mitochondrion] + FUM [cytosol] <-> SUC [cytosol] + FUM [mitochondrion]

139. SUC_xc
   SUC [compartment x] <-> SUC [cytosol]

140. SUC ISOCITRATE mc
   H+ [cytosol] + THREO-DS-ISO-CITRATE [cytosol] + SUC [mitochondrion] <-> H+ [mitochondrion] + THREO-DS-ISO-CITRATE [mitochondrion] + SUC [cytosol]

141. SUC Pi mc
   0.7 Pi [cytosol] + 0.3 aPi [cytosol] + SUC [mitochondrion] <-> Pi [mitochondrion] + 0.3 H+ [cytosol] + SUC [cytosol]

142. sSUC_biomass
   SUC [cytosol] -> sSUC [boundary]

143. SUCCINATE-DEHYDROGENASE-UBIQUINONE-RXN:Succinate dehydrogenase (ubiquinone)
   SUC [mitochondrion] + UBIQUINONE [mc] -> FUM [mitochondrion] + UBIQUINOL [mc]

144. THREO DS ISO CITRATE xc
   THREO-DS-ISO-CITRATE [compartment x] <-> THREO-DS-ISO-CITRATE [cytosol]

145. Proton Mediated Pyruvate Transport
   PYRUVATE [cytosol] + H+ [cytosol] <-> PYRUVATE [compartment p] + H+ [compartment p]

146. PYRUVATE_pc
   PYRUVATE [compartment p] -> PYRUVATE [cytosol] Closed in the default model.

147. NADH-DEHYDROG-A-RXN:NADH dehydrogenase (ubiquinone)
   5 H+ [mitochondrion] + UBIQUINONE [mi] + NADH [mitochondrion] -> 4 H+ [compartment i] + UBIQUINOL [mi] + NAD [mitochondrion]

148. NADH-DEHYDROG-A-RXN:NADH dehydrogenase (ubiquinone)
   5 H+ [mitochondrion] + UBIQUINONE [mi] + NADH [mitochondrion] -> 4 H+ [compartment i] + UBIQUINOL [mi] + NAD [mitochondrion]

149. NADH-DEHYDROG-A-RXN:NADH dehydrogenase (ubiquinone)
   5 H+ [mitochondrion] + UBIQUINONE [mc] + NADH [mitochondrion] -> 4 H+ [cytosol] + UBIQUINOL [mc] + NAD [mitochondrion]

150. NADH-DEHYDROG-A-RXN:NADH dehydrogenase (ubiquinone)
   5 H+ [mitochondrion] + UBIQUINONE [mc] + NADH [mitochondrion] -> 4 H+ [cytosol] + UBIQUINOL [mc] + NAD [mitochondrion]

151. pTHR_biomass
   Protein tranlocation cost [cytosol] + H2O [cytosol] + Protein processing cost [cytosol] + Charged THR tRNAs [cytosol] + Protein polymerisation cost [cytosol] -> 2 H+ [cytosol] + THR_tRNAs [cytosol] + pTHR [boundary]

152. pTHR_biomass
   Protein tranlocation cost [cytosol] + H2O [cytosol] + Protein processing cost [cytosol] + Charged THR tRNAs [cytosol] + Protein polymerisation cost [cytosol] -> 2 H+ [cytosol] + THR_tRNAs [cytosol] + pTHR [boundary]

153. Starch_biomass
   STARCH [compartment p] -> Starch [boundary]

154. Starch_biomass
   STARCH [compartment p] -> Starch [boundary]

155. H_pc
   H+ [compartment p] <-> H+ [cytosol]

156. H_pc
   H+ [compartment p] <-> H+ [cytosol]

157. H_mc
   H+ [cytosol] -> H+ [mitochondrion]

158. H_mc
   H+ [cytosol] -> H+ [mitochondrion]

159. 5 METHYL THF pc
   5-METHYL-THF [compartment p] <-> 5-METHYL-THF [cytosol]

160. 5 METHYL THF pc
   5-METHYL-THF [compartment p] <-> 5-METHYL-THF [cytosol]

161. WATER_vc
   H2O [vacuole] <-> H2O [cytosol]

162. WATER_vc
   H2O [vacuole] <-> H2O [cytosol]

163. plastidic HS diffusion
   0.15 H+ [cytosol] + HS [compartment p] <-> 0.15 bHS [cytosol] + 0.85 HS [cytosol]

164. plastidic HS diffusion
   0.15 H+ [cytosol] + HS [compartment p] <-> 0.15 bHS [cytosol] + 0.85 HS [cytosol]

165. Nitrate_ec
   NITRATE [extracellular space] + 2 H+ [extracellular space] -> 2 H+ [cytosol] + NITRATE [cytosol]

166. NITRATE PROTON rev vc
   H+ [vacuole] + 2 NITRATE [cytosol] -> 2 NITRATE [vacuole] + H+ [cytosol]

167. NITRATE_vc
   NITRATE [vacuole] -> NITRATE [cytosol]

168. Nitrate_ec
   NITRATE [extracellular space] + 2 H+ [extracellular space] -> 2 H+ [cytosol] + NITRATE [cytosol]

169. NITRATE PROTON rev vc
   H+ [vacuole] + 2 NITRATE [cytosol] -> 2 NITRATE [vacuole] + H+ [cytosol]

170. NITRATE_vc
   NITRATE [vacuole] -> NITRATE [cytosol]

171. RXN0-2301:NIL
   UBIQUINONE [mi] + ISOVALERYL-COA [mitochondrion] -> 3-METHYL-CROTONYL-COA [mitochondrion] + UBIQUINOL [mi]

172. RXN0-2301:NIL
   UBIQUINONE [mi] + ISOVALERYL-COA [mitochondrion] -> 3-METHYL-CROTONYL-COA [mitochondrion] + UBIQUINOL [mi]

173. pGLU_biomass
   Charged GLT tRNAs [cytosol] + Protein tranlocation cost [cytosol] + Protein polymerisation cost [cytosol] + H2O [cytosol] + Protein processing cost [cytosol] -> 2 H+ [cytosol] + pGLU [boundary] + GLT_tRNAs [cytosol]

174. pGLU_biomass
   Charged GLT tRNAs [cytosol] + Protein tranlocation cost [cytosol] + Protein polymerisation cost [cytosol] + H2O [cytosol] + Protein processing cost [cytosol] -> 2 H+ [cytosol] + pGLU [boundary] + GLT_tRNAs [cytosol]

175. ISOBUTYRYL-COA_xc
   ISOBUTYRYL-COA [compartment x] <-> ISOBUTYRYL-COA [cytosol]

176. ISOBUTYRYL-COA_mc
   ISOBUTYRYL-COA [mitochondrion] <-> ISOBUTYRYL-COA [cytosol]

177. ISOBUTYRYL-COA_xc
   ISOBUTYRYL-COA [compartment x] <-> ISOBUTYRYL-COA [cytosol]

178. ISOBUTYRYL-COA_mc
   ISOBUTYRYL-COA [mitochondrion] <-> ISOBUTYRYL-COA [cytosol]

179. 2K-ADIPATE_mc
   2K-ADIPATE [mitochondrion] <-> 2K-ADIPATE [cytosol]

180. 2K-ADIPATE_mc
   2K-ADIPATE [mitochondrion] <-> 2K-ADIPATE [cytosol]

181. RXN-6883:NIL
   2 Oxidized_Ferroproteins [mitochondrion] + UBIQUINOL [mi] -> 2 H+ [mitochondrion] + 2 Reduced_Ferroproteins [mitochondrion] + UBIQUINONE [mi]

182. RXN-6883:NIL
   2 Oxidized_Ferroproteins [mitochondrion] + UBIQUINOL [mi] -> 2 H+ [mitochondrion] + 2 Reduced_Ferroproteins [mitochondrion] + UBIQUINONE [mi]

183. GLUTARYL-COA-DEHYDROG-RXN
   UBIQUINONE [mi] + GLUTARYL-COA [mitochondrion] -> GLUTACONYL-COA [mitochondrion] + UBIQUINOL [mi]

184. GLUTACONYL COA mc
   CO-A [cytosol] + GLUTACONYL-COA [mitochondrion] <-> GLUTACONYL-COA [cytosol] + CO-A [mitochondrion]

185. GLUTACONYL COA xc
   GLUTACONYL-COA [compartment x] + CO-A [cytosol] <-> CO-A [compartment x] + GLUTACONYL-COA [cytosol]

186. GLUTARYL-COA-DEHYDROG-RXN
   UBIQUINONE [mi] + GLUTARYL-COA [mitochondrion] -> GLUTACONYL-COA [mitochondrion] + UBIQUINOL [mi]

187. GLUTACONYL COA mc
   CO-A [cytosol] + GLUTACONYL-COA [mitochondrion] <-> GLUTACONYL-COA [cytosol] + CO-A [mitochondrion]

188. GLUTACONYL COA xc
   GLUTACONYL-COA [compartment x] + CO-A [cytosol] <-> CO-A [compartment x] + GLUTACONYL-COA [cytosol]

189. RXN-6883:NIL
   UBIQUINOL [mc] + 2 Oxidized_Ferroproteins [mitochondrion] -> 2 H+ [mitochondrion] + 2 Reduced_Ferroproteins [mitochondrion] + UBIQUINONE [mc]

190. RXN-6883:NIL
   UBIQUINOL [mc] + 2 Oxidized_Ferroproteins [mitochondrion] -> 2 H+ [mitochondrion] + 2 Reduced_Ferroproteins [mitochondrion] + UBIQUINONE [mc]

191. H_im
   H+ [compartment i] -> H+ [mitochondrion]

192. H_im
   H+ [compartment i] -> H+ [mitochondrion]

193. H2O_pc
   H2O [compartment p] <-> H2O [cytosol]

194. H2O_pc
   H2O [compartment p] <-> H2O [cytosol]

195. RXN-14903
   PRO [mitochondrion] + UBIQUINONE [mc] -> H+ [cytosol] + UBIQUINOL [mc] + L-DELTA-PYRROLINE_5-CARBOXYLATE [mitochondrion]

196. RXN-14903
   PRO [mitochondrion] + UBIQUINONE [mc] -> H+ [cytosol] + UBIQUINOL [mc] + L-DELTA-PYRROLINE_5-CARBOXYLATE [mitochondrion]

197. ACETALD_mc
   ACETALD [mitochondrion] <-> ACETALD [cytosol]

198. ACETALD_mc
   ACETALD [mitochondrion] <-> ACETALD [cytosol]

199. 1.1.1.178-RXN
   NAD [compartment x] + 2-METHYL-3-HYDROXY-BUTYRYL-COA [mitochondrion] -> 2-METHYL-ACETO-ACETYL-COA [mitochondrion] + NADH [compartment x] + H+ [compartment x]

200. 1.1.1.178-RXN
   NAD [compartment x] + 2-METHYL-3-HYDROXY-BUTYRYL-COA [mitochondrion] -> 2-METHYL-ACETO-ACETYL-COA [mitochondrion] + NADH [compartment x] + H+ [compartment x]

201. pILE_biomass
   Charged ILE tRNAs [cytosol] + H2O [cytosol] + Protein tranlocation cost [cytosol] + Protein processing cost [cytosol] + Protein polymerisation cost [cytosol] -> 2 H+ [cytosol] + pILE [boundary] + ILE_tRNAs [cytosol]

202. pILE_biomass
   Charged ILE tRNAs [cytosol] + H2O [cytosol] + Protein tranlocation cost [cytosol] + Protein processing cost [cytosol] + Protein polymerisation cost [cytosol] -> 2 H+ [cytosol] + pILE [boundary] + ILE_tRNAs [cytosol]

203. pASP_biomass
   Charged ASP tRNAs [cytosol] + Protein tranlocation cost [cytosol] + Protein polymerisation cost [cytosol] + H2O [cytosol] + Protein processing cost [cytosol] -> 2 H+ [cytosol] + pASP [boundary] + ASP_tRNAs [cytosol]

204. pASP_biomass
   Charged ASP tRNAs [cytosol] + Protein tranlocation cost [cytosol] + Protein polymerisation cost [cytosol] + H2O [cytosol] + Protein processing cost [cytosol] -> 2 H+ [cytosol] + pASP [boundary] + ASP_tRNAs [cytosol]

205. RXN0-5330:NADH dehydrogenase (ubiquinone)
   H+ [mitochondrion] + NADPH [mitochondrion] + UBIQUINONE [mi] -> UBIQUINOL [mi] + NADP [mitochondrion]

206. RXN0-5330:NADH dehydrogenase (ubiquinone)
   H+ [mitochondrion] + NADPH [mitochondrion] + UBIQUINONE [mi] -> UBIQUINOL [mi] + NADP [mitochondrion]

207. GLYCOLLATE_pc
   GLYCOLLATE [compartment p] <-> GLYCOLLATE [cytosol]

208. GLYCERATE GLYCOLLATE pc
   GLYCERATE [cytosol] + GLYCOLLATE [compartment p] <-> GLYCOLLATE [cytosol] + GLYCERATE [compartment p]

209. Glycolate_xc
   GLYCOLLATE [compartment x] <-> GLYCOLLATE [cytosol]

210. GLYCOLLATE_pc
   GLYCOLLATE [compartment p] <-> GLYCOLLATE [cytosol]

211. GLYCERATE GLYCOLLATE pc
   GLYCERATE [cytosol] + GLYCOLLATE [compartment p] <-> GLYCOLLATE [cytosol] + GLYCERATE [compartment p]

212. Glycolate_xc
   GLYCOLLATE [compartment x] <-> GLYCOLLATE [cytosol]

213. CYS_mc
   0.08 H+ [mitochondrion] + 0.08 CYS [mitochondrion] + 0.92 CYS [mitochondrion] <-> CYS [cytosol]

214. CYS PROTON vc
   CYS [cytosol] + H+ [vacuole] -> H+ [cytosol] + CYS [vacuole]

215. CYS PROTON rev vc
   CYS [vacuole] + H+ [vacuole] -> CYS [cytosol] + H+ [cytosol]

216. sCYS_biomass
   CYS [cytosol] -> sCYS [boundary]

217. CYS_mc
   0.08 H+ [mitochondrion] + 0.08 CYS [mitochondrion] + 0.92 CYS [mitochondrion] <-> CYS [cytosol]

218. CYS PROTON vc
   CYS [cytosol] + H+ [vacuole] -> H+ [cytosol] + CYS [vacuole]

219. CYS PROTON rev vc
   CYS [vacuole] + H+ [vacuole] -> CYS [cytosol] + H+ [cytosol]

220. sCYS_biomass
   CYS [cytosol] -> sCYS [boundary]

221. RXN0-5330:NADH dehydrogenase (ubiquinone)
   H+ [mitochondrion] + NADPH [mitochondrion] + UBIQUINONE [mc] -> UBIQUINOL [mc] + NADP [mitochondrion]

222. RXN0-5330:NADH dehydrogenase (ubiquinone)
   H+ [mitochondrion] + NADPH [mitochondrion] + UBIQUINONE [mc] -> UBIQUINOL [mc] + NADP [mitochondrion]

223. NITRITE_pc
   H+ [cytosol] + NITRITE [cytosol] -> NITRITE [compartment p] + H+ [compartment p]

224. NITRITE_pc
   H+ [cytosol] + NITRITE [cytosol] -> NITRITE [compartment p] + H+ [compartment p]

225. DIACYLGLYCEROL_pr
   DIACYLGLYCEROL [compartment p] <-> DIACYLGLYCEROL [endoplasmic reticulum]

226. RXN-5781:Diacylglycerol cholinephosphotransferase
   DIACYLGLYCEROL [endoplasmic reticulum] + CDP-CHOLINE [mitochondrion] -> H+ [mitochondrion] + CMP [mitochondrion] + PHOSPHATIDYL-CHOLINE [endoplasmic reticulum]

227. 2.3.1.23-RXN:Lysophosphatidylcholine acyltransferase
   2-Lysophosphatidylcholines [endoplasmic reticulum] + Long-Chain-Acyl-CoAs [compartment p] <-> PHOSPHATIDYL-CHOLINE [endoplasmic reticulum] + 4 H+ [compartment p] + CO-A [compartment p]

228. 6.2.1.34-RXN
   0.9 ATP [compartment p] + CO-A [compartment p] + FERULIC-ACID [cytosol] + 0.1 aATP [compartment p] -> 0.55 PPI [compartment p] + 0.45 bPPI [compartment p] + AMP [compartment p] + FERULOYL-COA [cytosol]

229. PHOSPHOLIPASE-A2-RXN:Phospholipase
   PHOSPHATIDYL-CHOLINE [endoplasmic reticulum] + H2O [cytosol] -> H+ [cytosol] + Fatty-Acids [cytosol] + 2-Lysophosphatidylcholines [endoplasmic reticulum]

230. Fatty Acids pc
   Fatty-Acids [compartment p] <-> Fatty-Acids [cytosol]

231. ETHANOLAMINEPHOSPHOTRANSFERASE-RXN:Ethanolaminephosphotransferase
   DIACYLGLYCEROL [endoplasmic reticulum] + CDP-ETHANOLAMINE [mitochondrion] -> 3 H+ [cytosol] + CMP [mitochondrion] + L-1-PHOSPHATIDYL-ETHANOLAMINE [endoplasmic reticulum]

232. DIACYLGLYCEROL_pr
   DIACYLGLYCEROL [compartment p] <-> DIACYLGLYCEROL [endoplasmic reticulum]

233. RXN-5781:Diacylglycerol cholinephosphotransferase
   DIACYLGLYCEROL [endoplasmic reticulum] + CDP-CHOLINE [mitochondrion] -> H+ [mitochondrion] + CMP [mitochondrion] + PHOSPHATIDYL-CHOLINE [endoplasmic reticulum]

234. 2.3.1.23-RXN:Lysophosphatidylcholine acyltransferase
   2-Lysophosphatidylcholines [endoplasmic reticulum] + Long-Chain-Acyl-CoAs [compartment p] <-> PHOSPHATIDYL-CHOLINE [endoplasmic reticulum] + 4 H+ [compartment p] + CO-A [compartment p]

235. 6.2.1.34-RXN
   0.9 ATP [compartment p] + CO-A [compartment p] + FERULIC-ACID [cytosol] + 0.1 aATP [compartment p] -> 0.55 PPI [compartment p] + 0.45 bPPI [compartment p] + AMP [compartment p] + FERULOYL-COA [cytosol]

236. PHOSPHOLIPASE-A2-RXN:Phospholipase
   PHOSPHATIDYL-CHOLINE [endoplasmic reticulum] + H2O [cytosol] -> H+ [cytosol] + Fatty-Acids [cytosol] + 2-Lysophosphatidylcholines [endoplasmic reticulum]

237. Fatty Acids pc
   Fatty-Acids [compartment p] <-> Fatty-Acids [cytosol]

238. ETHANOLAMINEPHOSPHOTRANSFERASE-RXN:Ethanolaminephosphotransferase
   DIACYLGLYCEROL [endoplasmic reticulum] + CDP-ETHANOLAMINE [mitochondrion] -> 3 H+ [cytosol] + CMP [mitochondrion] + L-1-PHOSPHATIDYL-ETHANOLAMINE [endoplasmic reticulum]

239. O2_ec
   OXYGEN-MOLECULE [extracellular space] <-> OXYGEN-MOLECULE [cytosol]

240. O2_mc
   OXYGEN-MOLECULE [mitochondrion] <-> OXYGEN-MOLECULE [cytosol]

241. O2_pc
   OXYGEN-MOLECULE [compartment p] <-> OXYGEN-MOLECULE [cytosol]

242. O2_xc
   OXYGEN-MOLECULE [compartment x] <-> OXYGEN-MOLECULE [cytosol]

243. O2_ec
   OXYGEN-MOLECULE [extracellular space] <-> OXYGEN-MOLECULE [cytosol]

244. O2_mc
   OXYGEN-MOLECULE [mitochondrion] <-> OXYGEN-MOLECULE [cytosol]

245. O2_pc
   OXYGEN-MOLECULE [compartment p] <-> OXYGEN-MOLECULE [cytosol]

246. O2_xc
   OXYGEN-MOLECULE [compartment x] <-> OXYGEN-MOLECULE [cytosol]

247. Pi_ec
   3 H+ [extracellular space] + Pi [extracellular space] -> 2.7 H+ [cytosol] + 0.7 Pi [cytosol] + 0.3 aPi [cytosol]

248. DHAP Pi pc
   DIHYDROXY-ACETONE-PHOSPHATE [compartment p] + 0.7 Pi [cytosol] + 0.3 aPi [cytosol] <-> 0.3 H+ [cytosol] + DIHYDROXY-ACETONE-PHOSPHATE [cytosol] + Pi [compartment p]

249. DHAP 3PGA pc
   G3P [cytosol] + DIHYDROXY-ACETONE-PHOSPHATE [compartment p] <-> G3P [compartment p] + DIHYDROXY-ACETONE-PHOSPHATE [cytosol]

250. GAP 3PGA pc
   GAP [compartment p] + G3P [cytosol] <-> G3P [compartment p] + GAP [cytosol]

251. 3PGA Pi pc
   0.7 Pi [cytosol] + 0.3 aPi [cytosol] + G3P [compartment p] <-> 0.3 H+ [cytosol] + G3P [cytosol] + Pi [compartment p]

252. GAP Pi pc
   GAP [compartment p] + 0.7 Pi [cytosol] + 0.3 aPi [cytosol] <-> 0.3 H+ [cytosol] + Pi [compartment p] + GAP [cytosol]

253. Pi PROTON mc
   Pi [mitochondrion] + H+ [mitochondrion] <-> 0.7 H+ [cytosol] + 0.7 Pi [cytosol] + 0.3 aPi [cytosol]

254. X5P Pi pc
   XYLULOSE-5-PHOSPHATE [compartment p] + 0.7 Pi [cytosol] + 0.3 aPi [cytosol] <-> 0.3 H+ [cytosol] + XYLULOSE-5-PHOSPHATE [cytosol] + Pi [compartment p]

255. Pi_xc
   0.3 H+ [cytosol] + 0.3 aPi [compartment x] + 0.7 Pi [compartment x] <-> 0.3 aPi [cytosol] + 0.3 H+ [compartment x] + 0.7 Pi [cytosol]

256. PEP Pi pc
   PHOSPHO-ENOL-PYRUVATE [compartment p] + 0.3 aPi [cytosol] + 0.7 Pi [cytosol] -> 0.3 H+ [cytosol] + Pi [compartment p] + PHOSPHO-ENOL-PYRUVATE [cytosol] Closed in the default model.

257. Phosphoenolpyruvate Transporter
   PHOSPHO-ENOL-PYRUVATE [compartment p] + H+ [compartment p] + Pi [cytosol] <-> PHOSPHO-ENOL-PYRUVATE [cytosol] + H+ [cytosol] + Pi [compartment p]

258. G6P Pi pc
   GLC-6-P [compartment p] + 0.3 aPi [cytosol] + 0.7 Pi [cytosol] <-> 0.3 H+ [cytosol] + GLC-6-P [cytosol] + Pi [compartment p]

259. Pi_ec
   3 H+ [extracellular space] + Pi [extracellular space] -> 2.7 H+ [cytosol] + 0.7 Pi [cytosol] + 0.3 aPi [cytosol]

260. DHAP Pi pc
   DIHYDROXY-ACETONE-PHOSPHATE [compartment p] + 0.7 Pi [cytosol] + 0.3 aPi [cytosol] <-> 0.3 H+ [cytosol] + DIHYDROXY-ACETONE-PHOSPHATE [cytosol] + Pi [compartment p]

261. DHAP 3PGA pc
   G3P [cytosol] + DIHYDROXY-ACETONE-PHOSPHATE [compartment p] <-> G3P [compartment p] + DIHYDROXY-ACETONE-PHOSPHATE [cytosol]

262. GAP 3PGA pc
   GAP [compartment p] + G3P [cytosol] <-> G3P [compartment p] + GAP [cytosol]

263. 3PGA Pi pc
   0.7 Pi [cytosol] + 0.3 aPi [cytosol] + G3P [compartment p] <-> 0.3 H+ [cytosol] + G3P [cytosol] + Pi [compartment p]

264. GAP Pi pc
   GAP [compartment p] + 0.7 Pi [cytosol] + 0.3 aPi [cytosol] <-> 0.3 H+ [cytosol] + Pi [compartment p] + GAP [cytosol]

265. Pi PROTON mc
   Pi [mitochondrion] + H+ [mitochondrion] <-> 0.7 H+ [cytosol] + 0.7 Pi [cytosol] + 0.3 aPi [cytosol]

266. X5P Pi pc
   XYLULOSE-5-PHOSPHATE [compartment p] + 0.7 Pi [cytosol] + 0.3 aPi [cytosol] <-> 0.3 H+ [cytosol] + XYLULOSE-5-PHOSPHATE [cytosol] + Pi [compartment p]

267. Pi_xc
   0.3 H+ [cytosol] + 0.3 aPi [compartment x] + 0.7 Pi [compartment x] <-> 0.3 aPi [cytosol] + 0.3 H+ [compartment x] + 0.7 Pi [cytosol]

268. PEP Pi pc
   PHOSPHO-ENOL-PYRUVATE [compartment p] + 0.3 aPi [cytosol] + 0.7 Pi [cytosol] -> 0.3 H+ [cytosol] + Pi [compartment p] + PHOSPHO-ENOL-PYRUVATE [cytosol] Closed in the default model.

269. Phosphoenolpyruvate Transporter
   PHOSPHO-ENOL-PYRUVATE [compartment p] + H+ [compartment p] + Pi [cytosol] <-> PHOSPHO-ENOL-PYRUVATE [cytosol] + H+ [cytosol] + Pi [compartment p]

270. G6P Pi pc
   GLC-6-P [compartment p] + 0.3 aPi [cytosol] + 0.7 Pi [cytosol] <-> 0.3 H+ [cytosol] + GLC-6-P [cytosol] + Pi [compartment p]

271. PROPIONYL-COA_mc
   PROPIONYL-COA [mitochondrion] <-> PROPIONYL-COA [cytosol]

272. PROPIONYL-COA_xc
   PROPIONYL-COA [compartment x] <-> PROPIONYL-COA [cytosol]

273. PROPIONYL-COA_mc
   PROPIONYL-COA [mitochondrion] <-> PROPIONYL-COA [cytosol]

274. PROPIONYL-COA_xc
   PROPIONYL-COA [compartment x] <-> PROPIONYL-COA [cytosol]

275. pMET_biomass
   Protein tranlocation cost [cytosol] + Charged MET tRNAs [cytosol] + Protein polymerisation cost [cytosol] + H2O [cytosol] + Protein processing cost [cytosol] -> 2 H+ [cytosol] + pMET [boundary] + MET_tRNAs [cytosol]

276. pMET_biomass
   Protein tranlocation cost [cytosol] + Charged MET tRNAs [cytosol] + Protein polymerisation cost [cytosol] + H2O [cytosol] + Protein processing cost [cytosol] -> 2 H+ [cytosol] + pMET [boundary] + MET_tRNAs [cytosol]

277. CO2_pc
   CARBON-DIOXIDE [compartment p] <-> CARBON-DIOXIDE [cytosol]

278. CO2_xc
   CARBON-DIOXIDE [compartment x] <-> CARBON-DIOXIDE [cytosol]

279. CO2_ec
   CARBON-DIOXIDE [extracellular space] <-> CARBON-DIOXIDE [cytosol]

280. CO2_mc
   CARBON-DIOXIDE [mitochondrion] <-> CARBON-DIOXIDE [cytosol]

281. CO2_pc
   CARBON-DIOXIDE [compartment p] <-> CARBON-DIOXIDE [cytosol]

282. CO2_xc
   CARBON-DIOXIDE [compartment x] <-> CARBON-DIOXIDE [cytosol]

283. CO2_ec
   CARBON-DIOXIDE [extracellular space] <-> CARBON-DIOXIDE [cytosol]

284. CO2_mc
   CARBON-DIOXIDE [mitochondrion] <-> CARBON-DIOXIDE [cytosol]

285. UREA_mc
   UREA [mitochondrion] <-> UREA [cytosol]

286. UREA_mc
   UREA [mitochondrion] <-> UREA [cytosol]

287. Ca_ec
   CAII [extracellular space] -> CAII [cytosol]

288. CA2 rev vc
   3 H+ [vacuole] + CAII [cytosol] -> 3 H+ [cytosol] + CAII [vacuole]

289. Ca_biomass
   CAII [vacuole] -> Ca [boundary]

290. Ca_ec
   CAII [extracellular space] -> CAII [cytosol]

291. CA2 rev vc
   3 H+ [vacuole] + CAII [cytosol] -> 3 H+ [cytosol] + CAII [vacuole]

292. Ca_biomass
   CAII [vacuole] -> Ca [boundary]

293. LEU_mc
   LEU [mitochondrion] <-> LEU [cytosol]

294. LEU_pc
   LEU [compartment p] <-> LEU [cytosol]

295. LEU PROTON vc
   H+ [vacuole] + LEU [cytosol] -> LEU [vacuole] + H+ [cytosol]

296. LEU PROTON rev vc
   H+ [vacuole] + LEU [vacuole] -> H+ [cytosol] + LEU [cytosol]

297. sLEU_biomass
   LEU [cytosol] -> sLEU [boundary]

298. LEU_mc
   LEU [mitochondrion] <-> LEU [cytosol]

299. LEU_pc
   LEU [compartment p] <-> LEU [cytosol]

300. LEU PROTON vc
   H+ [vacuole] + LEU [cytosol] -> LEU [vacuole] + H+ [cytosol]

301. LEU PROTON rev vc
   H+ [vacuole] + LEU [vacuole] -> H+ [cytosol] + LEU [cytosol]

302. sLEU_biomass
   LEU [cytosol] -> sLEU [boundary]

303. NH3_pc
   AMMONIUM [compartment p] <-> AMMONIUM [cytosol]

304. NH3_pc
   AMMONIUM [compartment p] <-> AMMONIUM [cytosol]

305. Phytenate transport
   CPD-14927 [compartment p] <-> CPD-14927 [cytosol]

306. Phytenate transport
   CPD-14927 [compartment x] <-> CPD-14927 [cytosol]

307. Phytenate transport
   CPD-14927 [compartment p] <-> CPD-14927 [cytosol]

308. Phytenate transport
   CPD-14927 [compartment x] <-> CPD-14927 [cytosol]

309. 3 HYDROXY PROPIONATE mc
   3-HYDROXY-PROPIONATE [mitochondrion] <-> 3-HYDROXY-PROPIONATE [cytosol]

310. 3 HYDROXY PROPIONATE xc
   3-HYDROXY-PROPIONATE [compartment x] <-> 3-HYDROXY-PROPIONATE [cytosol]

311. 3 HYDROXY PROPIONATE mc
   3-HYDROXY-PROPIONATE [mitochondrion] <-> 3-HYDROXY-PROPIONATE [cytosol]

312. 3 HYDROXY PROPIONATE xc
   3-HYDROXY-PROPIONATE [compartment x] <-> 3-HYDROXY-PROPIONATE [cytosol]

313. 2-METHYLACYL-COA-DEHYDROGENASE-RXN:2-methylacyl-CoA dehydrogenase
   2-METHYL-BUTYRYL-COA [mitochondrion] + UBIQUINONE [mi] -> UBIQUINOL [mi] + CPD-1083 [mitochondrion]

314. 2-METHYLACYL-COA-DEHYDROGENASE-RXN:2-methylacyl-CoA dehydrogenase
   2-METHYL-BUTYRYL-COA [mitochondrion] + UBIQUINONE [mi] -> UBIQUINOL [mi] + CPD-1083 [mitochondrion]

315. pLYS_biomass
   Charged LYS tRNAs [cytosol] + Protein tranlocation cost [cytosol] + H2O [cytosol] + Protein processing cost [cytosol] + Protein polymerisation cost [cytosol] -> 2 H+ [cytosol] + LYS_tRNAs [cytosol] + pLYS [boundary]

316. pLYS_biomass
   Charged LYS tRNAs [cytosol] + Protein tranlocation cost [cytosol] + H2O [cytosol] + Protein processing cost [cytosol] + Protein polymerisation cost [cytosol] -> 2 H+ [cytosol] + LYS_tRNAs [cytosol] + pLYS [boundary]

317. LYS_pc
   LYS [compartment p] <-> LYS [cytosol]

318. LYS PROTON vc
   H+ [vacuole] + LYS [cytosol] -> LYS [vacuole] + H+ [cytosol]

319. LYS PROTON rev vc
   H+ [vacuole] + LYS [vacuole] -> LYS [cytosol] + H+ [cytosol]

320. LYS ORNITHINE mc
   L-ORNITHINE [cytosol] + LYS [mitochondrion] <-> L-ORNITHINE [mitochondrion] + LYS [cytosol]

321. ARG LYS mc
   ARG [mitochondrion] + LYS [cytosol] <-> ARG [cytosol] + LYS [mitochondrion]

322. ARG PROTON vc
   H+ [vacuole] + ARG [cytosol] -> H+ [cytosol] + ARG [vacuole]

323. ARG PROTON rev vc
   H+ [vacuole] + ARG [vacuole] -> H+ [cytosol] + ARG [cytosol]

324. ARG HIS mc
   HIS [cytosol] + ARG [mitochondrion] <-> HIS [mitochondrion] + ARG [cytosol]

325. ARG_pc
   0.07 ARG [compartment p] + 0.07 H+ [compartment p] + 0.93 ARG [compartment p] <-> ARG [cytosol]

Subsystem: Transport